A KEGG organism pathway
Organism: Streptococcus pyogenes SSI-1 (serotype M3) (Prokaryotes > Bacteria > Bacilli > Streptococcus)
The steps and any description are KEGG's general ones. This genome's genes are matched to them by orthology.

Reaction sequence 1
(1) Pyruvate + Thiamin diphosphate => 2-(alpha-Hydroxyethyl)thiamine diphosphate. Pyruvate + Thiamin diphosphate <=> 2-(alpha-Hydroxyethyl)thiamine diphosphate + CO2 (R00014, EC 1.2.4.1). Catalysed by pyruvate dehydrogenase E1 component subunit alpha: SPs1192; pyruvate dehydrogenase E1 component subunit beta: SPs1191.
(2) 2-(alpha-Hydroxyethyl)thiamine diphosphate + Enzyme N6-(lipoyl)lysine <=> [Dihydrolipoyllysine-residue acetyltransferase] S-acetyldihydrolipoyllysine + Thiamin diphosphate (R03270, EC 1.2.4.1). Catalysed by pyruvate dehydrogenase E1 component subunit alpha: SPs1192; pyruvate dehydrogenase E1 component subunit beta: SPs1191.
(3) [Dihydrolipoyllysine-residue acetyltransferase] S-acetyldihydrolipoyllysine => Acetyl-CoA + Enzyme N6-(dihydrolipoyl)lysine. Acetyl-CoA + Enzyme N6-(dihydrolipoyl)lysine <=> CoA + [Dihydrolipoyllysine-residue acetyltransferase] S-acetyldihydrolipoyllysine (R02569, EC 2.3.1.12). Catalysed by pyruvate dehydrogenase E2 component (dihydrolipoyllysine-residue acetyltransferase): SPs1190.
- Alternative to steps 1-3: Pyruvate => Acetyl-CoA. Pyruvate + CoA + NAD+ <=> Acetyl-CoA + CO2 + NADH + H+ (R00209, EC 1.2.1.104). Catalysed by pyruvate dehydrogenase E1 component subunit alpha: SPs1192; pyruvate dehydrogenase E1 component subunit beta: SPs1191; dihydrolipoyl dehydrogenase: SPs1189; pyruvate dehydrogenase E2 component (dihydrolipoyllysine-residue acetyltransferase): SPs1190.
(4) Enzyme N6-(dihydrolipoyl)lysine <=> Enzyme N6-(lipoyl)lysine. Enzyme N6-(dihydrolipoyl)lysine + NAD+ <=> Enzyme N6-(lipoyl)lysine + NADH + H+ (R07618, EC 1.8.1.4). Catalysed by dihydrolipoyl dehydrogenase: SPs1189.

Further reactions
- Dihydrolipoylprotein => Enzyme N6-(dihydrolipoyl)lysine. Dihydrolipoylprotein + Lipoyl-carrier protein E2 <=> Glycine cleavage system H + Enzyme N6-(dihydrolipoyl)lysine (R12432, EC 2.3.1.204). Catalysed by lipoyl-[GcvH]:protein N-lipoyltransferase: SPs1060.
- Dihydrolipoylprotein <=> Lipoylprotein. Dihydrolipoylprotein + NAD+ <=> Lipoylprotein + NADH + H+ (R03815, EC 1.8.1.4). Catalysed by dihydrolipoyl dehydrogenase: SPs1189.
- (R)-Lipoate => Lipoyl-AMP. ATP + (R)-Lipoate <=> Diphosphate + Lipoyl-AMP (R07770, EC 6.3.1.20). Catalysed by lipoate---protein ligase: SPs1054, SPs1187.
- Octanoic acid => [Lipoyl-carrier protein E2]-N6-octanoyl-L-lysine. ATP + Octanoic acid + Lipoyl-carrier protein E2 <=> [Lipoyl-carrier protein E2]-N6-octanoyl-L-lysine + AMP + Diphosphate (R12429, EC 6.3.1.20). Catalysed by lipoate---protein ligase: SPs1054, SPs1187.
- (R)-Lipoate => Lipoylprotein. ATP + (R)-Lipoate + Glycine cleavage system H <=> Lipoylprotein + AMP + Diphosphate (R12433, EC 6.3.1.20). Catalysed by lipoate---protein ligase: SPs1054, SPs1187.
- Dihydrolipoate => Dihydrolipoyl-AMP. ATP + Dihydrolipoate <=> Dihydrolipoyl-AMP + Diphosphate (R12434). Catalysed by lipoate---protein ligase: SPs1054, SPs1187.
- (R)-Lipoate => Enzyme N6-(lipoyl)lysine. ATP + (R)-Lipoate + Lipoyl-carrier protein E2 <=> Enzyme N6-(lipoyl)lysine + AMP + Diphosphate (R12449, EC 6.3.1.20). Catalysed by lipoate---protein ligase: SPs1054, SPs1187.

The pathway described above: Lipoic acid metabolism - Streptococcus pyogenes SSI-1 (serotype M3)
KEGG pathway sps00785
Class: Metabolism > Metabolism of cofactors and vitamins

Modules complete in this genome
- Pyruvate oxidation, pyruvate => acetyl-CoA (M00307)
